Organism: Saccharomyces cerevisiae S288C
Source: YMDB

Reactions of these enzymes among the pathway's metabolites:
1. PA(14:0/14:1(9Z)) + Hydrogen Ion + Cytidine triphosphate => Pyrophosphate + CDP-DG(14:0/14:1(9Z)); enzyme: Phosphatidate cytidylyltransferase (CDS1), Phosphatidate cytidylyltransferase, mitochondrial (TAM41)
2. CDP-DG(14:0/14:1(9Z)) + Glycerol 3-phosphate => PGP(16:0/16:0) + Hydrogen Ion + Cytidine monophosphate; enzyme: CDP-diacylglycerol--glycerol-3-phosphate 3-phosphatidyltransferase (PGS1)
3. PGP(16:0/16:0) + water => phosphate + PG(16:0/16:0); enzyme: Phosphatidylglycerophosphatase GEP4, mitochondrial (GEP4)
4. PG(16:0/16:0) + CDP-DG(16:0/28:1(9Z)) => Cytidine monophosphate + Hydrogen Ion + CL(14:0/14:1(9Z)/16:0/28:1(9Z)); enzyme: Cardiolipin synthase (CRD1)
5. CL(14:0/14:1(9Z)/16:0/28:1(9Z)) => 1-MLCL(0:0/14:0/14:1(9Z)/16:0); enzyme: Cld1p (N1P9W4)
6. 2-MLCL(14:0/14:1(9Z)/16:0/0:0) => CL(14:0/14:1(9Z)/16:0/28:1(9Z)); enzyme: Taz1p (N1NWI7)

Proteins:
Probable 1-acyl-sn-glycerol-3-phosphate acyltransferase (SLC1, YDL052C, P33333); Glycerol-3-phosphate O-acyltransferase 1 (GPT1, YBL011W, P32784); Glycerol-3-phosphate O-acyltransferase 2 (GPT2, YKR067W, P36148); Lysophospholipid acyltransferase (ALE1, YOR175C, Q08548); CDP-diacylglycerol--glycerol-3-phosphate 3-phosphatidyltransferase (PGS1, YCL004W, P25578); Phosphatidate cytidylyltransferase (CDS1, YBR029C, P38221); Cardiolipin synthase (CRD1, YDL142C, Q07560); Lipase 5 (TGL5, YOR081C, Q12043); Lipase 4 (TGL4, YKR089C, P36165); Phosphatidylglycerophosphatase GEP4, mitochondrial (GEP4, YHR100C, P38812); Taz1p (N1NWI7); Cld1p (N1P9W4); Mitochondrial distribution and morphology protein 35 (MDM35, YKL053C-A, O60200); Mitochondrial distribution and morphology protein 10 (MDM10, YAL010C, P18409); Maintenance of mitochondrial morphology protein 1 (MMM1, YLL006W, P41800); Mitochondrial distribution and morphology protein 34 (MDM34, YGL219C, P53083); Phosphatidate cytidylyltransferase, mitochondrial (TAM41, YGR046W, P53230); Protein UPS1, mitochondrial (UPS1, YLR193C, Q05776); Lysophosphatidic acid:oleoyl-CoA acyltransferase 1 (LOA1, YPR139C, Q06508); Mitochondrial distribution and morphology protein 12 (MDM12, YOL009C, Q92328)

Metabolites:
Coenzyme A; Glycerol 3-phosphate; Pyrophosphate; LPA(16:0/0:0); Cytidine triphosphate; Palmityl-CoA; Dihydroxyacetone phosphate; Cytidine monophosphate; NADPH; NADP; hexadec-2-enoyl-CoA; palmitoyl-CoA; hydron; water; phosphate; PA(16:0/16:1(9Z)); CL(14:0/14:1(9Z)/16:0/28:1(9Z)); 1-MLCL(0:0/14:0/14:1(9Z)/16:0); 2-MLCL(14:0/14:1(9Z)/16:0/0:0); CDP-DG(14:0/14:1(9Z)); CDP-DG(16:0/28:1(9Z)); PA(14:0/14:1(9Z)); PGP(16:0/16:0); PG(16:0/16:0); Glycerone phosphate

Pathway: Cardiolipin Biosynthesis CL(14:0/14:1(9Z)/16:0/28:1(9Z)) (PW008556)